One subsystem of AGORA2 Escherichia coli HM65, a genome-scale metabolic model of Escherichia coli HM65, version 2.01: 24 reactions and 59 genes.

1. O3-Acetyl-L-serine acetate-lyase (adding 3,4-dihydroxypyridin-1-yl)
   3,4-Dihydroxypyridine + O-Acetyl-L-serine <=> 3-(3,4-Dihydroxypyridin-1-yl)-L-alanine + Acetate + 2 H+  (cytosol)
   Genes: HM65_RS09250 or WP_000066002.1

2. aspartate kinase, irreversible
   L-aspartate + ATP => 4-Phospho-L-aspartate + ADP  (cytosol)
   Genes: (HM65_RS14355 or HM65_RS10990 or HM65_RS18090) or (HM65_RS14235 or WP_001350264.1)

3. aspartate-semialdehyde dehydrogenase, EC 1.2.1.11
   L-Aspartate 4-semialdehyde + NADP+ + phosphate <=> 4-Phospho-L-aspartate + H+ + NADPH  (cytosol)
   Genes: (HM65_RS20400 or WP_001289178.1 or WP_000799949.1) or (WP_000799949.1 or WP_001289178.1 or HM65_RS20400)

4. Choline sulfate sulfohydrolase, EC 3.1.6.6
   Choline sulfate + H2O => Choline + H+ + sulfate  (cytosol)
   Genes: HM65_RS10405

5. choline dehydrogenase, EC 1.1.1.-, 1.1.1.1
   Choline + NAD+ => betaine aldehyde + H+ + NADH  (cytosol)
   Genes: (HM65_RS21690 or WP_001159126.1_B or HM65_RS22175 or WP_001159126.1_A) or (WP_000234751.1 or WP_001519241.1 or WP_000737378.1 or HM65_RS14665 or WP_001058819.1 or HM65_RS23235 or HM65_RS04645 or HM65_RS13545 or HM65_RS09915 or HM65_RS16755 or HM65_RS21615)

6. betaine-aldehyde dehydrogenase, EC 1.2.1.8
   betaine aldehyde + H2O + NAD+ => glycine betaine + 2 H+ + NADH  (cytosol)
   Genes: HM65_RS22180 or HM65_RS21685

7. betaine-aldehyde dehydrogenase, EC 1.2.1.8
   betaine aldehyde + H2O + NADP+ => glycine betaine + 2 H+ + NADPH  (cytosol)
   Genes: HM65_RS21685 or HM65_RS22180

8. homoserine dehydrogenase (NADH), EC 1.1.1.3
   L-homoserine + NAD+ <=> L-Aspartate 4-semialdehyde + H+ + NADH  (cytosol)
   Genes: (HM65_RS14355 or HM65_RS10990) or (HM65_RS14355 or HM65_RS10990)

9. homoserine dehydrogenase (NADPH), EC 1.1.1.3
   L-homoserine + NADP+ <=> L-Aspartate 4-semialdehyde + H+ + NADPH  (cytosol)
   Genes: (HM65_RS10990 or HM65_RS14355) or (HM65_RS10990 or HM65_RS14355)

10. homoserine kinase, EC 2.7.1.39
   ATP + L-homoserine => ADP + H+ + O-phosphonato-L-homoserine(2-)  (cytosol)
   Genes: HM65_RS10995 or WP_000241663.1

11. Threonine Synthase, EC 4.2.3.1
   H2O + O-phosphonato-L-homoserine(2-) => phosphate + L-threonine  (cytosol)
   Genes: HM65_RS11000 or WP_000781073.1

12. Threonine aldolase
   L-threonine => Acetaldehyde + Glycine  (cytosol)
   Genes: WP_000566398.1 or HM65_RS03690

13. glycine-cleavage complex, EC 1.4.4.2
   Glycine + H+ + Lipoylprotein => S-Aminomethyldihydrolipoylprotein + CO2  (cytosol)
   Genes: HM65_RS16430

14. glycine cleavage complex, EC 2.1.2.10
   S-Aminomethyldihydrolipoylprotein + 5,6,7,8-Tetrahydrofolate => Dihydrolipolprotein + 5,10-Methylenetetrahydrofolate + Ammonium  (cytosol)
   Genes: (HM65_RS16420 and HM65_RS16425) or (WP_001028626.1 or HM65_RS05670)

15. glycine-cleavage complex, EC 1.8.1.4
   Dihydrolipolprotein + NAD+ => H+ + Lipoylprotein + NADH  (cytosol)
   Genes: HM65_RS11615 or (HM65_RS16425 and HM65_RS16430) or (unknown gene and HM65_RS16425 and unknown gene)

16. Glycine Hydroxymethyltransferase, Reversible, EC 2.1.2.1
   L-serine + 5,6,7,8-Tetrahydrofolate <=> Glycine + H2O + 5,10-Methylenetetrahydrofolate  (cytosol)
   Genes: (WP_000919159.1 or HM65_RS05425) or HM65_RS06710

17. glycine C-acetyltransferase, EC 2.3.1.29
   Acetyl-CoA + Glycine <=> L-2-amino-3-oxobutanoic acid + CoA  (cytosol)
   Genes: HM65_RS10050

18. L-threonine dehydrogenase, EC 1.1.1.103
   NAD+ + L-threonine => L-2-amino-3-oxobutanoic acid + H+ + NADH  (cytosol)
   Genes: (HM65_RS10045 or WP_000646018.1) or (WP_000646018.1 or HM65_RS10045)

19. L-Threonine Deaminase, EC 4.3.1.19
   L-threonine => 2-Oxobutanoate + Ammonium  (cytosol)
   Genes: HM65_RS08340 or HM65_RS18730 or WP_000624295.1

20. O-carbamoyl-L-serine ammonia-lyase (decarboxylating; pyruvate-forming)
   H2O + H+ + O-Carbamoyl-L-serine <=> CO2 + 2 Ammonium + Pyruvate  (cytosol)
   Genes: WP_000626404.1

21. 3-Phospho-D-glycerateNAD+ 2-oxidoreductase, EC 1.1.1.95
   3-Phospho-D-glycerate + NAD+ <=> 3-phosphonatooxypyruvate(3-) + H+ + NADH  (cytosol)
   Genes: (HM65_RS15885 or WP_001151604.1 or HM65_RS16385) or WP_001350145.1

22. Phosphoserine Transaminase, EC 2.6.1.52
   3-phosphonatooxypyruvate(3-) + L-glutamate => 2-Oxoglutarate + O-Phospho-L-serine  (cytosol)
   Genes: HM65_RS03485

23. Phosphoserine Phosphatase (L-Serine), EC 3.1.3.3
   H2O + O-Phospho-L-serine => phosphate + L-serine  (cytosol)
   Genes: HM65_RS10895 or WP_001132964.1

24. d_Serine deaminase, EC 4.3.1.18
   D-serine => Ammonium + Pyruvate  (cytosol)
   Genes: WP_000426396.1 or HM65_RS06245

Genes: HM65_RS09250, WP_000066002.1, HM65_RS20400, WP_001289178.1, WP_000799949.1, HM65_RS14355, HM65_RS10990, HM65_RS18090, HM65_RS14235, WP_001350264.1, HM65_RS22180, HM65_RS21685, HM65_RS21690, WP_001159126.1_B, HM65_RS22175, WP_001159126.1_A, WP_000234751.1, WP_001519241.1, WP_000737378.1, HM65_RS14665, WP_001058819.1, HM65_RS23235, HM65_RS04645, HM65_RS13545, HM65_RS09915, HM65_RS16755, HM65_RS21615, HM65_RS10405, HM65_RS16430, HM65_RS16420, HM65_RS16425, WP_001028626.1, HM65_RS05670, HM65_RS11615, WP_000919159.1, HM65_RS05425, HM65_RS06710, HM65_RS10050, HM65_RS10995, WP_000241663.1, WP_000626404.1, HM65_RS15885, WP_001151604.1, HM65_RS16385, WP_001350145.1, HM65_RS03485, HM65_RS10895, WP_001132964.1, WP_000426396.1, HM65_RS06245, WP_000566398.1, HM65_RS03690, HM65_RS10045, WP_000646018.1, HM65_RS08340, HM65_RS18730, WP_000624295.1, HM65_RS11000, WP_000781073.1

Subsystem: Glycine, serine, alanine, and threonine metabolism